One subsystem of Path2Models BMID000000142401, a genome-scale metabolic model of Staphylococcus pseudintermedius (strain ED99): 18 reactions and 15 genes.
The model assigns no subsystems; reactions are grouped by the KEGG pathway of their KEGG reaction, so a group may be only a fragment of its pathway. Arrows are two-way because the pipeline did not curate directions.

reaction | equation | compartment | EC | gene rule | PMID
Acetyl-CoA:acetyl-CoA C-acetyltransferase | CoA + acetoacetyl-CoA(4-) <-> 2 acetyl-CoA(4-) | intracellular | 2.3.1.16, 2.3.1.9 | SPSE_2197 | -
R07599 | 2 H(+) + 3-methyl-2-oxobutanoate + Thiamine diphosphate <-> CO(2) + 2-Methyl-1-hydroxypropyl-TPP | intracellular | 1.2.4.4 | SPSE_1283 or SPSE_1284 | -
R07600 | H(+) + [Dihydrolipoyllysine-residue (2-methylpropanoyl)transferase] S-(2-methylpropanoyl)dihydrolipoyllysine + Thiamine diphosphate <-> 2-Methyl-1-hydroxypropyl-TPP + Enzyme N6-(lipoyl)lysine | intracellular | 1.2.4.4 | SPSE_1283 or SPSE_1284 | -
enzyme N6-(dihydrolipoyl)lysine:NAD+ oxidoreductase | H(+) + NADH(2-) + Enzyme N6-(lipoyl)lysine <-> dihydrolipoylprotein + NAD(+) | intracellular | 1.8.1.4 | SPSE_1282 or SPSE_1695 or SPSE_1372 or SPSE_1373 or SPSE_1484 or SPSE_1485 or SPSE_1283 or SPSE_1284 or SPSE_1285 or SPSE_1696 or SPSE_1697 or SPSE_1698 | -
(S)-2-methylbutanoyl-CoA:enzyme N6-(dihydrolipoyl)lysine S-(2-methylbutanoyl)transferase | dihydrolipoylprotein + 2-methylbutanoyl-CoA <-> CoA + [Dihydrolipoyllysine-residue (2-methylpropanoyl)transferase] S-(2-methylbutanoyl)dihydrolipoyllysine | intracellular | 2.3.1.168 | SPSE_1285 or SPSE_1282 or SPSE_1283 or SPSE_1284 or SPSE_1695 | -
R07604 | H(+) + [Dihydrolipoyllysine-residue (2-methylpropanoyl)transferase] S-(2-methylbutanoyl)dihydrolipoyllysine + Thiamine diphosphate <-> 2-Methyl-1-hydroxybutyl-TPP + Enzyme N6-(lipoyl)lysine | intracellular | 1.2.4.4 | SPSE_1283 or SPSE_1284 or SPSE_1282 or SPSE_1285 or SPSE_1695 | -
R07603 | 2 H(+) + (S)-3-methyl-2-oxovalerate + Thiamine diphosphate <-> CO(2) + 2-Methyl-1-hydroxybutyl-TPP | intracellular | 1.2.4.4 | SPSE_1283 or SPSE_1284 or SPSE_1282 or SPSE_1285 or SPSE_1695 | -
R07601 | 2 H(+) + 4-methyl-2-oxopentanoate + Thiamine diphosphate <-> CO(2) + 3-Methyl-1-hydroxybutyl-TPP | intracellular | 1.2.4.4 | SPSE_1283 or SPSE_1284 | -
R07602 | H(+) + [Dihydrolipoyllysine-residue (2-methylpropanoyl)transferase] S-(3-methylbutanoyl)dihydrolipoyllysine + Thiamine diphosphate <-> 3-Methyl-1-hydroxybutyl-TPP + Enzyme N6-(lipoyl)lysine | intracellular | 1.2.4.4 | SPSE_1283 or SPSE_1284 | -
2-methylpropanoyl-CoA:enzyme N6-(dihydrolipoyl)lysine S-(2-methylpropanoyl)transferase | dihydrolipoylprotein + isobutyryl-CoA <-> CoA + [Dihydrolipoyllysine-residue (2-methylpropanoyl)transferase] S-(2-methylpropanoyl)dihydrolipoyllysine | intracellular | 2.3.1.168 | SPSE_1285 | -
3-methylbutanoyl-CoA:enzyme N6-(dihydrolipoyl)lysine S-(3-methylbutanoyl)transferase | dihydrolipoylprotein + isovaleryl-CoA <-> CoA + [Dihydrolipoyllysine-residue (2-methylpropanoyl)transferase] S-(3-methylbutanoyl)dihydrolipoyllysine | intracellular | 2.3.1.168 | SPSE_1285 | -
(3R)-beta-leucine:NAD+ oxidoreductase(deaminating) | H2O + (3R)-beta-leucine zwitterion + NAD(+) <-> H(+) + NADH(2-) + NH4(+) + 3-oxo-4-methylpentanoate | intracellular | 1.4.1.9 | SPSE_0360 | -
L-leucine:NAD+ oxidoreductase (deaminating) | H(+) + NADH(2-) + NH4(+) + 4-methyl-2-oxopentanoate <-> L-leucine zwitterion + H2O + NAD(+) | intracellular | 1.4.1.9 | SPSE_0360 or SPSE_2229 | -
L-Leucine:2-oxoglutarate aminotransferase | 4-methyl-2-oxopentanoate + L-glutamate <-> L-leucine zwitterion + 2-oxoglutarate | intracellular | 2.6.1.42, 2.6.1.6, 2.6.1.67 | SPSE_2229 or SPSE_0360 | -
L-Valine:2-oxoglutarate aminotransferase | 3-methyl-2-oxobutanoate + L-glutamate <-> L-valine zwitterion + 2-oxoglutarate | intracellular | 2.6.1.42, 2.6.1.6 | SPSE_2229 or SPSE_0360 | -
L-Isoleucine:2-oxoglutarate aminotransferase | 2-oxoglutarate + L-isoleucine zwitterion <-> (S)-3-methyl-2-oxovalerate + L-glutamate | intracellular | 2.6.1.42, 2.6.1.67 | SPSE_2229 or SPSE_0360 | -
L-Isoleucine:oxygen oxidoreductase (deaminating) | H2O + L-isoleucine zwitterion + dioxygen <-> NH4(+) + hydrogen peroxide + (S)-3-methyl-2-oxovalerate | intracellular | 1.4.3.2 | SPSE_2229 | -
L-Valine:NAD+ oxidoreductase(deaminating) | H(+) + NADH(2-) + NH4(+) + 3-methyl-2-oxobutanoate <-> L-valine zwitterion + H2O + NAD(+) | intracellular | 1.4.1.23, 1.4.1.9 | SPSE_0360 or SPSE_2229 | -

Subsystem: Valine, leucine and isoleucine degradation